Fluorobenzoate degradation in an organism or community that the file does not name
Subsystem of 1496.16375.PATRIC.KEGGprot.bhi (csbl/cdifficile_diet_interactions), a genome-scale metabolic model of an organism or community that the file does not name. It holds 3 reactions and 3 genes.
The model file names no subsystems; reactions are grouped by the subsystem or pathway that their identifiers have in BiGG, VMH, KEGG or MetaCyc, so a group may be only a fragment of its pathway.
Identifiers like pla:Plav_2252 are KEGG genes, often of other species, which seem to stand in for this genome's matching genes.

reaction | equation | compartment | EC | gene rule | PMID
rxn07908_c: 5-fluoromuconolactone lactonohydrolase | 5-Fluoromuconolactone + H2O ⇌ F- + 2 H+ + Maleylacetate | cytosol | 3.1.1.45 | pla:Plav_2252 or mgy:MGMSRv2__3679 | -
rxn07909_c: 4-fluoromuconolactone lactonohydrolase | 4-Fluoromuconolactone + H2O ⇌ 2 H+ + F- + Maleylacetate | cytosol | 3.1.1.45 | pla:Plav_2252 or mgy:MGMSRv2__3679 | -
rxn07904_c: 4-fluoromuconolactone lyase (decyclizing) | 4-Fluoromuconolactone → 3-Fluoro-cis,cis-muconate + H+ | cytosol | 5.5.1.1 | pdx:Psed_0821 | -

Genes: pla:Plav_2252, mgy:MGMSRv2__3679, pdx:Psed_0821